EMBL GEMs Lactobacillus acidophilus NCFM: Carbohydrates and related molecules
Organism: Lactobacillus acidophilus NCFM
11 reactions and 7 genes.
The model file names no subsystems; reactions are grouped by the subsystem or pathway that their identifiers have in BiGG, VMH, KEGG or MetaCyc, so a group may be only a fragment of its pathway.

- L-Arabinose + H+ + Nicotinamide adenine dinucleotide phosphate - reduced ⇌ Nicotinamide adenine dinucleotide phosphate + L Arabinitol in the cytosol. Arabinose reductase (EC 1.1.1.2, 1.1.1.21), encoded by YP_193907.1.
- H2O + Cellobiose → 2 D-Glucose in the extracellular space. Beta glucosidase  cellobiose (EC 3.2.1.21, 3.2.1.74), encoded by YP_194422.1.
- H2O + Alpha Methyl D glucoside → D-Glucose + Methanol in the extracellular space. Beta glucosidase  methyl alpha D glucoside (EC 3.2.1.21), encoded by YP_194422.1.
- H2O + Beta Methylglucoside → D-Glucose + Methanol in the extracellular space. Beta glucosidase (EC 3.2.1.21), encoded by YP_194422.1.
- 2 Glyoxylate + H+ → CO2 + 2 Hydroxy 3 oxopropanoate in the cytosol. Glyoxalate carboligase (EC 4.1.1.47), encoded by YP_194798.1.
- (R)-Glycerate + Nicotinamide adenine dinucleotide ⇌ H+ + Nicotinamide adenine dinucleotide - reduced + 2 Hydroxy 3 oxopropanoate in the cytosol. 2 hydroxy 3 oxopropionate reductase  NAD (EC 1.1.1, 1.1.1.60), no gene assigned.
- ATP + D Gluconate → 6-Phospho-D-gluconate + ADP + H+ in the cytosol. Gluconokinase (EC 2.7.1.12), encoded by YP_193277.1.
- 2 H2O + Dextrin → 2 D-Glucose in the cytosol. Maltodextrin glucosidase  dextrin, encoded by YP_193188.1.
- Beta D glucose 6 phosphate ⇌ Beta D Glucose 1 phosphate in the cytosol. B phosphoglucomutase (EC 5.4.2.6), encoded by YP_194700.1.
- H2O + Salicin 6-phosphate → D-Glucose 6-phosphate + 2 Hydroxymethyl phenol in the cytosol. Salicin 6 phosphate glucohydrolase (EC 3.2.1.86), encoded by YP_193151.1.
- Flavin adenine dinucleotide oxidized + D-Sorbitol ⇌ Flavin adenine dinucleotide reduced + L Sorbose in the cytosol. D sorbitol dehydrogenase (EC 1.1.99.21), no gene assigned.

Genes: YP_193907.1, YP_194422.1, YP_194798.1, YP_193277.1, YP_193188.1, YP_194700.1, YP_193151.1